SRR9220721.asm1 (Gibbons-Lab/2021_microbiome_course_data): Carbohydrate Metabolism
Organism: an organism or community that the file does not name
10 reactions and 8 genes.
The model file names no subsystems; reactions are grouped by the subsystem or pathway that their identifiers have in BiGG, VMH, KEGG or MetaCyc, so a group may be only a fragment of its pathway.

1. 6-phospho-beta-galactosidase (6PGALSZ_1)
   H2O + Lactose-6-phosphate ⇌ D-Galactose 6-phosphate + Beta-D-Glucose  (cytosol)
   Genes: k141_202_284

2. ATP D-glucose 6-phosphotransferase (GLCBPP)
   ATP + Beta-D-Glucose → ADP + Beta D glucose 6 phosphate + H+  (cytosol)
   Genes: k141_122_199

3. Arbutin 6-phosphate glucohydrolase (AB6PGH_1)
   Arbutin 6-phosphate + H2O → Beta D glucose 6 phosphate + Hydroquinone  (cytosol)
   Genes: k141_202_84

4. Acetate CoA ligase AMP-forming (ACOAM)
   Acetate + ATP → Acetyl adenylate + Diphosphate  (cytosol)
   Genes: k141_149_195

5. Acetyl adenylate CoA ligase AMP-forming (AACLAM)
   Acetyl adenylate + CoA ⇌ Acetyl-CoA + AMP  (cytosol)
   Genes: k141_149_195

6. Hexokinase (D-glucose:ATP) (HEX1_1)
   ATP + D-Glucose → ADP + D-Glucose 6-phosphate + H+  (cytosol)
   Genes: k141_122_199

7. Hexokinase (D-fructose:ATP) (HEX7_1)
   ATP + D-Fructose → ADP + D-Fructose 6-phosphate + H+  (cytosol)
   Genes: k141_206_85

8. NAD synthase (nh3) (NADS1_1)
   ATP + Deamino-NAD+ + Ammonium → AMP + NAD+ + Diphosphate + H+  (cytosol)
   Genes: k141_149_259

9. Ribokinase reversible (RBK2)
   ATP + D-Ribose → ADP + Alpha-D-Ribose 5-phosphate + H+  (cytosol)
   Genes: k141_125_87

10. Tagatose-6-phosphate kinase (T6PK)
   ATP + D-Tagatose 6-phosphate → ADP + D-Tagatose 1,6-biphosphate + H+  (cytosol)
   Genes: k141_206_83

Genes: k141_202_284, k141_149_195, k141_202_84, k141_122_199, k141_206_85, k141_149_259, k141_125_87, k141_206_83